Pathway: Microbial metabolism in diverse environments - Cellulophaga algicola (part 1 of 2)
KEGG pathway cao01120
Organism: Cellulophaga algicola (Prokaryotes > Bacteria > Bacteroidota > Cellulophaga)
Derived from the reference map by orthology, which does not show that the pathway is active here.
Class: Pathway map

## Pentose phosphate pathway (Pentose phosphate cycle) (module M00004, complete in this genome)
(1) beta-D-Glucose 6-phosphate <=> D-Glucono-1,5-lactone 6-phosphate. beta-D-Glucose 6-phosphate + NADP+ <=> D-Glucono-1,5-lactone 6-phosphate + NADPH + H+ (R02736, EC 1.1.1.363, 1.1.1.49). Catalysed by glucose-6-phosphate 1-dehydrogenase: Celal_0075. Alternatively: beta-D-Glucose 6-phosphate + NAD+ <=> D-Glucono-1,5-lactone 6-phosphate + NADH + H+ (R10907, EC 1.1.1.363). Catalysed by glucose-6-phosphate 1-dehydrogenase: Celal_0075.
(2) D-Glucono-1,5-lactone 6-phosphate <=> 6-Phospho-D-gluconate. D-Glucono-1,5-lactone 6-phosphate + H2O <=> 6-Phospho-D-gluconate (R02035, EC 3.1.1.31). Catalysed by 6-phosphogluconolactonase: Celal_0074; 6-phosphogluconolactonase: Celal_0303.
(3) 6-Phospho-D-gluconate <=> D-Ribulose 5-phosphate. 6-Phospho-D-gluconate + NADP+ <=> D-Ribulose 5-phosphate + CO2 + NADPH + H+ (R01528, EC 1.1.1.44). Catalysed by 6-phosphogluconate dehydrogenase: Celal_0076. Alternatively: 6-Phospho-D-gluconate + NAD+ <=> D-Ribulose 5-phosphate + CO2 + NADH + H+ (R10221, EC 1.1.1.343). Catalysed by 6-phosphogluconate dehydrogenase: Celal_0076.
(4) D-Ribulose 5-phosphate <=> D-Xylulose 5-phosphate (R01529, EC 5.1.3.1). Catalysed by ribulose-phosphate 3-epimerase: Celal_2233.
(5) From the product of step 3: D-Ribulose 5-phosphate <=> D-Ribose 5-phosphate. D-Ribose 5-phosphate <=> D-Ribulose 5-phosphate (R01056, EC 5.3.1.6). Catalysed by ribose 5-phosphate isomerase A: Celal_3521; ribose 5-phosphate isomerase B: Celal_1471.
(6) D-Ribose 5-phosphate + D-Xylulose 5-phosphate <=> Sedoheptulose 7-phosphate + D-Glyceraldehyde 3-phosphate. Sedoheptulose 7-phosphate + D-Glyceraldehyde 3-phosphate <=> D-Ribose 5-phosphate + D-Xylulose 5-phosphate (R01641, EC 2.2.1.1). Catalysed by transketolase: Celal_0850, Celal_0851, Celal_4242.
(7) Sedoheptulose 7-phosphate + D-Glyceraldehyde 3-phosphate <=> D-Erythrose 4-phosphate + D-Fructose 6-phosphate (R08575, EC 2.2.1.2). Catalysed by transaldolase: Celal_0852, Celal_3687.
(8) D-Erythrose 4-phosphate + D-Xylulose 5-phosphate <=> D-Fructose 6-phosphate + D-Glyceraldehyde 3-phosphate. D-Fructose 6-phosphate + D-Glyceraldehyde 3-phosphate <=> D-Erythrose 4-phosphate + D-Xylulose 5-phosphate (R01067, EC 2.2.1.1). Catalysed by transketolase: Celal_0850, Celal_0851, Celal_4242.
(9) D-Fructose 6-phosphate <=> alpha-D-Glucose 6-phosphate. alpha-D-Glucose 6-phosphate <=> D-Fructose 6-phosphate (R13199, EC 5.3.1.9). Catalysed by glucose-6-phosphate isomerase: Celal_1189.
(10) alpha-D-Glucose 6-phosphate <=> beta-D-Glucose 6-phosphate (R02739, EC 5.3.1.9). Catalysed by glucose-6-phosphate isomerase: Celal_1189.

## Formaldehyde assimilation, ribulose monophosphate pathway (module M00345, complete in this genome)
(1) D-Ribulose 5-phosphate + Formaldehyde <=> D-arabino-Hex-3-ulose 6-phosphate (R05338, EC 4.1.2.43). Catalysed by 3-hexulose-6-phosphate synthase: Celal_3937.
(2) D-arabino-Hex-3-ulose 6-phosphate <=> D-Fructose 6-phosphate (R05339, EC 5.3.1.27). Catalysed by 6-phospho-3-hexuloisomerase: Celal_3938.
(3) D-Fructose 6-phosphate <=> D-Fructose 1,6-bisphosphate. ATP + D-Fructose 6-phosphate <=> ADP + D-Fructose 1,6-bisphosphate (R00756, EC 2.7.1.11). Catalysed by 6-phosphofructokinase 1: Celal_3105; 6-phosphofructokinase 2: Celal_2961, Celal_3034; ATP-dependent phosphofructokinase / diphosphate-dependent phosphofructokinase: Celal_4209.
(4) D-Fructose 1,6-bisphosphate <=> D-Glyceraldehyde 3-phosphate. D-Fructose 1,6-bisphosphate <=> Glycerone phosphate + D-Glyceraldehyde 3-phosphate (R01068, EC 4.1.2.13). Catalysed by fructose-bisphosphate aldolase, class II: Celal_2244; fructose-bisphosphate aldolase, class I: Celal_2960.

## Dissimilatory nitrate reduction, nitrate => ammonia (module M00530, complete in this genome)
(1) Nitrate => Nitrite. Nitrite + Acceptor + H2O <=> Nitrate + Reduced acceptor (R00798, EC 1.7.99.-). Catalysed by nitrate reductase (cytochrome): Celal_3545; nitrate reductase (cytochrome), electron transfer subunit: Celal_3544. Alternatively: 2 Ferrocytochrome + Nitrate <=> 2 Ferricytochrome + Nitrite + H2O (R03071, EC 1.9.6.1). Catalysed by nitrate reductase (cytochrome): Celal_3545.
(2) Nitrite <=> Ammonia. Ammonia + 3 NAD+ + 2 H2O <=> Nitrite + 3 NADH + 3 H+ (R00787, EC 1.7.1.15). Catalysed by nitrite reductase (NADH) large subunit: Celal_1364; nitrite reductase (NADH) small subunit: Celal_1365.

## Phosphate acetyltransferase-acetate kinase pathway, acetyl-CoA => acetate (module M00579, complete in this genome)
(1) Acetyl-CoA <=> Acetyl phosphate. Acetyl-CoA + Orthophosphate <=> CoA + Acetyl phosphate (R00230, EC 2.3.1.8). Catalysed by phosphate acetyltransferase: Celal_3043.
(2) Acetyl phosphate <=> Acetate. ATP + Acetate <=> ADP + Acetyl phosphate (R00315, EC 2.7.2.1). Catalysed by acetate kinase: Celal_3042.

## CAM (Crassulacean acid metabolism), dark (module M00168, complete in this genome)
(1) Phosphoenolpyruvate + CO2 <=> Oxaloacetate. Orthophosphate + Oxaloacetate <=> H2O + Phosphoenolpyruvate + CO2 (R00345, EC 4.1.1.31). Catalysed by phosphoenolpyruvate carboxylase: Celal_2341.
(2) Oxaloacetate <=> (S)-Malate. (S)-Malate + NAD+ <=> Oxaloacetate + NADH + H+ (R00342, EC 1.1.1.37). Catalysed by malate dehydrogenase: Celal_0509.

## Reductive pentose phosphate cycle (Calvin cycle) (module M00165, partly present)
(1) CO2 + D-Ribulose 1,5-bisphosphate <=> 3-Phospho-D-glycerate. Reaction R00024. No gene is listed for this step.
(2) 3-Phospho-D-glycerate <=> 3-Phospho-D-glyceroyl phosphate. ATP + 3-Phospho-D-glycerate <=> ADP + 3-Phospho-D-glyceroyl phosphate (R01512, EC 2.7.2.3). Catalysed by phosphoglycerate kinase: Celal_1505.
(3) 3-Phospho-D-glyceroyl phosphate <=> D-Glyceraldehyde 3-phosphate. D-Glyceraldehyde 3-phosphate + Orthophosphate + NAD+ <=> 3-Phospho-D-glyceroyl phosphate + NADH + H+ (R01061, EC 1.2.1.12). Catalysed by glyceraldehyde 3-phosphate dehydrogenase (phosphorylating): Celal_0009, Celal_0241, Celal_2304, Celal_3106.
(4) D-Glyceraldehyde 3-phosphate <=> Glycerone phosphate (R01015, EC 5.3.1.1). Catalysed by triosephosphate isomerase (TIM): Celal_0479.
(5) D-Glyceraldehyde 3-phosphate + Glycerone phosphate <=> D-Fructose 1,6-bisphosphate. Reaction R01068 (Celal_2244, Celal_2960), as in step 4 of module M00345.
(6) D-Fructose 1,6-bisphosphate <=> D-Fructose 6-phosphate. D-Fructose 1,6-bisphosphate + H2O <=> D-Fructose 6-phosphate + Orthophosphate (R00762, EC 3.1.3.11). Catalysed by fructose-1,6-bisphosphatase I: Celal_1884.
(7) D-Fructose 6-phosphate + D-Glyceraldehyde 3-phosphate <=> D-Erythrose 4-phosphate + D-Xylulose 5-phosphate. Reaction R01067 (Celal_0850, Celal_0851, Celal_4242), as in step 8 of module M00004.
(8) D-Erythrose 4-phosphate + Glycerone phosphate <=> Sedoheptulose 1,7-bisphosphate. Sedoheptulose 1,7-bisphosphate <=> Glycerone phosphate + D-Erythrose 4-phosphate (R01829, EC 4.1.2.13). Catalysed by fructose-bisphosphate aldolase, class II: Celal_2244; fructose-bisphosphate aldolase, class I: Celal_2960.
(9) From the product of step 7: D-Erythrose 4-phosphate + D-Fructose 6-phosphate <=> Sedoheptulose 7-phosphate + D-Glyceraldehyde 3-phosphate. Reaction R08575 (Celal_0852, Celal_3687), as in step 7 of module M00004.
(10) From the product of step 8: Sedoheptulose 1,7-bisphosphate <=> Sedoheptulose 7-phosphate. Reaction R01845. No gene is listed for this step.
(11) Sedoheptulose 7-phosphate + D-Glyceraldehyde 3-phosphate <=> D-Ribose 5-phosphate + D-Xylulose 5-phosphate. Reaction R01641 (Celal_0850, Celal_0851, Celal_4242), as in step 6 of module M00004.
(12) D-Ribose 5-phosphate <=> D-Ribulose 5-phosphate. Reaction R01056 (Celal_3521, Celal_1471), as in step 5 of module M00004.
(13) From the product of step 11: D-Xylulose 5-phosphate <=> D-Ribulose 5-phosphate. Reaction R01529 (Celal_2233), as in step 4 of module M00004.
(14) D-Ribulose 5-phosphate <=> D-Ribulose 1,5-bisphosphate. Reaction R01523. No gene is listed for this step.

## Reductive citrate cycle (Arnon-Buchanan cycle) (module M00173, partly present)
(1) Acetyl-CoA <=> Pyruvate. Reaction R01196 or R10866. No gene is listed for this step.
(2) Pyruvate <=> Phosphoenolpyruvate. ATP + Pyruvate + H2O <=> AMP + Phosphoenolpyruvate + Orthophosphate (R00199, EC 2.7.9.2). Catalysed by pyruvate, water dikinase: Celal_2701, Celal_2964.
(3) Phosphoenolpyruvate <=> Oxaloacetate. Reaction R00345 (Celal_2341), as in step 1 of module M00168.
- Alternative to steps 2-3: Pyruvate <=> Oxaloacetate. ATP + Pyruvate + HCO3- <=> ADP + Orthophosphate + Oxaloacetate (R00344, EC 6.4.1.1). Catalysed by pyruvate carboxylase: Celal_2340.
(4) Oxaloacetate <=> (S)-Malate. Reaction R00342 (Celal_0509), as in step 2 of module M00168.
(5) (S)-Malate <=> Fumarate. (S)-Malate <=> Fumarate + H2O (R01082, EC 4.2.1.2). Catalysed by fumarate hydratase, class II: Celal_3422.
(6) Fumarate <=> Succinate. Quinone + Succinate <=> Hydroquinone + Fumarate (R02164, EC 1.3.5.1). Catalysed by succinate dehydrogenase flavoprotein subunit: Celal_1598; succinate dehydrogenase iron-sulfur subunit: Celal_1597; succinate dehydrogenase cytochrome b subunit: Celal_1599.
(7) Succinate <=> Succinyl-CoA. ATP + Succinate + CoA <=> ADP + Orthophosphate + Succinyl-CoA (R00405, EC 6.2.1.5). Catalysed by succinyl-CoA synthetase alpha subunit: Celal_4163; succinyl-CoA synthetase beta subunit: Celal_0332.
(8) Succinyl-CoA <=> 2-Oxoglutarate. Reaction R01197. No gene is listed for this step.
(9) 2-Oxoglutarate <=> Isocitrate. Isocitrate + NADP+ <=> 2-Oxoglutarate + CO2 + NADPH + H+ (R00267, EC 1.1.1.42). Catalysed by isocitrate dehydrogenase: Celal_0013, Celal_3005.
(10) Isocitrate <=> cis-Aconitate. Isocitrate <=> cis-Aconitate + H2O (R01900, EC 4.2.1.3). Catalysed by aconitate hydratase: Celal_2442; aconitate hydratase 2 / 2-methylisocitrate dehydratase: Celal_2440.
(11) cis-Aconitate <=> Citrate. Citrate <=> cis-Aconitate + H2O (R01325, EC 4.2.1.3). Catalysed by aconitate hydratase: Celal_2442; aconitate hydratase 2 / 2-methylisocitrate dehydratase: Celal_2440.
(12) Citrate <=> (3S)-Citryl-CoA. Reaction R01322. No gene is listed for this step.
(13) (3S)-Citryl-CoA <=> Oxaloacetate + Acetyl-CoA. Reaction R00354. No gene is listed for this step.

## Methylcitrate cycle (module M00982, partly present)
(1) Oxaloacetate + Propanoyl-CoA <=> 2-Methylcitrate. Reaction R00931. No gene is listed for this step.
(2) 2-Methylcitrate <=> 2-Methyl-trans-aconitate. Reaction R11263. No gene is listed for this step.
(3) 2-Methyl-trans-aconitate <=> (Z)-But-2-ene-1,2,3-tricarboxylate. Reaction R11264. No gene is listed for this step.
(4) (Z)-But-2-ene-1,2,3-tricarboxylate <=> (2S,3R)-3-Hydroxybutane-1,2,3-tricarboxylate. (2S,3R)-3-Hydroxybutane-1,2,3-tricarboxylate <=> (Z)-But-2-ene-1,2,3-tricarboxylate + H2O (R04425, EC 4.2.1.99). Catalysed by aconitate hydratase 2 / 2-methylisocitrate dehydratase: Celal_2440; aconitate hydratase A / 2-methylisocitrate dehydratase: Celal_2442.
(5) (2S,3R)-3-Hydroxybutane-1,2,3-tricarboxylate <=> Succinate. Reaction R00409. No gene is listed for this step.
(6) Succinate <=> Fumarate. Reaction R02164 (Celal_1598, Celal_1597, Celal_1599), as in step 6 of module M00173.
(7) Fumarate <=> (S)-Malate. Reaction R01082 (Celal_3422), as in step 5 of module M00173.
(8) (S)-Malate <=> Oxaloacetate. Reaction R00342 (Celal_0509), as in step 2 of module M00168. Alternatively: (S)-Malate + Quinone <=> Oxaloacetate + Hydroquinone (R00361, EC 1.1.5.4). Catalysed by malate dehydrogenase (quinone): Celal_0519.

## Assimilatory sulfate reduction, sulfate => H2S (module M00176, partly present)
(1) Sulfate <=> Adenylyl sulfate. ATP + Sulfate <=> Diphosphate + Adenylyl sulfate (R00529, EC 2.7.7.4). Catalysed by sulfate adenylyltransferase subunit 1: Celal_2169; sulfate adenylyltransferase subunit 2: Celal_2168.
(2) Adenylyl sulfate <=> 3'-Phosphoadenylyl sulfate. Reaction R00509. No gene is listed for this step.
(3) 3'-Phosphoadenylyl sulfate <=> Sulfite. Thioredoxin + 3'-Phosphoadenylyl sulfate <=> Thioredoxin disulfide + Sulfite + Adenosine 3',5'-bisphosphate (R02021, EC 1.8.4.8). Catalysed by phosphoadenosine phosphosulfate reductase: Celal_2167.
(4) Sulfite <=> Hydrogen sulfide. Hydrogen sulfide + 3 NADP+ + 3 H2O <=> Sulfite + 3 NADPH + 3 H+ (R00858, EC 1.8.1.2). Catalysed by sulfite reductase (NADPH) flavoprotein alpha-component: Celal_1918. Alternatively: Hydrogen sulfide + 6 Oxidized ferredoxin + 3 H2O <=> Sulfite + 6 Reduced ferredoxin + 6 H+ (R00859, EC 1.8.7.1). Catalysed by sulfite reductase (ferredoxin): Celal_2170.

## Galacturonate degradation, bacteria, galacturonate => pyruvate + glyceraldehyde-3P (module M00631, partly present)
(1) D-Galacturonate <=> D-Tagaturonate. Reaction R01983. No gene is listed for this step.
(2) D-Tagaturonate <=> D-Altronate. D-Altronate + NAD+ <=> D-Tagaturonate + NADH + H+ (R02555, EC 1.1.1.58). Catalysed by tagaturonate reductase: Celal_2508.
(3) D-Altronate <=> 2-Dehydro-3-deoxy-D-gluconate. D-Altronate <=> 2-Dehydro-3-deoxy-D-gluconate + H2O (R01540, EC 4.2.1.7). Catalysed by altronate hydrolase: Celal_2507.
(4) 2-Dehydro-3-deoxy-D-gluconate <=> 2-Dehydro-3-deoxy-6-phospho-D-gluconate. ATP + 2-Dehydro-3-deoxy-D-gluconate <=> ADP + 2-Dehydro-3-deoxy-6-phospho-D-gluconate (R01541, EC 2.7.1.45). Catalysed by 2-dehydro-3-deoxygluconokinase: Celal_4210, Celal_4276.
(5) 2-Dehydro-3-deoxy-6-phospho-D-gluconate <=> Pyruvate + D-Glyceraldehyde 3-phosphate. 2-Dehydro-3-deoxy-6-phospho-D-gluconate <=> D-Glyceraldehyde 3-phosphate + Pyruvate (R05605, EC 4.1.2.14). Catalysed by 2-dehydro-3-deoxyphosphogluconate aldolase / (4S)-4-hydroxy-2-oxoglutarate aldolase: Celal_0420, Celal_3091.

## Denitrification, nitrate => nitrogen (module M00529, partly present)
(1) Nitrate <=> Nitrite. Reaction R00798 (Celal_3545, Celal_3544), as in step 1 of module M00530.
- Alternative to step 1: Nitrate => Nitrite. Reaction R03071 (Celal_3545), as in step 1 of module M00530.
(2) Nitrite <=> Nitric oxide. Reaction R00783 or R00785. No gene is listed for this step.
(3) Nitric oxide <=> Nitrous oxide. 2 Nitric oxide + 2 Ferrocytochrome c + 2 H+ <=> Nitrous oxide + 2 Ferricytochrome c + H2O (R00294, EC 1.7.2.5). Catalysed by nitric oxide reductase subunit B: Celal_3930.
(4) Nitrous oxide <=> Nitrogen. Nitrogen + 2 Ferricytochrome c + H2O <=> Nitrous oxide + 2 Ferrocytochrome c + 2 H+ (R02804, EC 1.7.2.4). Catalysed by nitrous-oxide reductase: Celal_3154.

## Further reactions
- Acetyl-CoA <=> Malonyl-CoA. ATP + Acetyl-CoA + HCO3- <=> ADP + Orthophosphate + Malonyl-CoA (R00742, EC 6.4.1.2). Catalysed by acetyl-CoA carboxylase, biotin carboxylase subunit: Celal_1338; acetyl-CoA carboxylase carboxyl transferase subunit alpha: Celal_2544; acetyl-CoA carboxylase carboxyl transferase subunit beta: Celal_2243; acetyl-CoA carboxylase biotin carboxyl carrier protein: Celal_1339.
- (S)-Methylmalonyl-CoA <=> (R)-Methylmalonyl-CoA. (R)-Methylmalonyl-CoA <=> (S)-Methylmalonyl-CoA (R02765, EC 5.1.99.1). Catalysed by methylmalonyl-CoA/ethylmalonyl-CoA epimerase: Celal_1395.
- (R)-Methylmalonyl-CoA <=> Succinyl-CoA (R00833, EC 5.4.99.2). Catalysed by methylmalonyl-CoA mutase: Celal_2778, Celal_2779.
- (S)-3-Hydroxybutanoyl-CoA <=> Acetoacetyl-CoA. (S)-3-Hydroxybutanoyl-CoA + NAD+ <=> Acetoacetyl-CoA + NADH + H+ (R01975, EC 1.1.1.35). Catalysed by 3-hydroxyacyl-CoA dehydrogenase: Celal_0104.
- Acetoacetyl-CoA <=> Acetyl-CoA. 2 Acetyl-CoA <=> CoA + Acetoacetyl-CoA (R00238, EC 2.3.1.16, 2.3.1.9). Catalysed by acetyl-CoA C-acetyltransferase: Celal_2932; acetyl-CoA acyltransferase: Celal_0105.
- (2S)-Ethylmalonyl-CoA <=> (2R)-Ethylmalonyl-CoA (R09979, EC 5.1.99.1). Catalysed by methylmalonyl-CoA/ethylmalonyl-CoA epimerase: Celal_1395.
- Oxaloacetate + Acetyl-CoA <=> Citrate. Citrate + CoA <=> Acetyl-CoA + H2O + Oxaloacetate (R00351, EC 2.3.3.1). Catalysed by citrate synthase: Celal_0595.
- Isocitrate <=> Oxalosuccinate. Isocitrate + NADP+ <=> Oxalosuccinate + NADPH + H+ (R01899, EC 1.1.1.42). Catalysed by isocitrate dehydrogenase: Celal_0013, Celal_3005.
- Oxalosuccinate <=> 2-Oxoglutarate. Oxalosuccinate <=> 2-Oxoglutarate + CO2 (R00268, EC 1.1.1.42). Catalysed by isocitrate dehydrogenase: Celal_0013, Celal_3005.
- 2-Oxoglutarate <=> L-Glutamate. L-Glutamate + NADP+ + H2O <=> 2-Oxoglutarate + Ammonia + NADPH + H+ (R00248, EC 1.4.1.13, 1.4.1.3, 1.4.1.4). Catalysed by glutamate dehydrogenase (NAD(P)+): Celal_0994; glutamate dehydrogenase (NADP+): Celal_1207; glutamate synthase (NADPH) large chain: Celal_0768; glutamate synthase (NADPH) small chain: Celal_0769.
- 5-Oxopentanoate <=> Glutarate. 5-Oxopentanoate + NAD+ + H2O <=> Glutarate + NADH + H+ (R02401, EC 1.2.1.20). Catalysed by succinate-semialdehyde dehydrogenase / glutarate-semialdehyde dehydrogenase: Celal_0418, Celal_2944, Celal_3975, Celal_3978.
- Glutaryl-CoA <=> Crotonoyl-CoA. Glutaryl-CoA + Electron-transferring flavoprotein <=> Crotonoyl-CoA + Reduced electron-transferring flavoprotein + CO2 (R02488, EC 1.3.8.6). Catalysed by glutaryl-CoA dehydrogenase: Celal_1911.
- L-2-Aminoadipate 6-semialdehyde <=> L-2-Aminoadipate (R13037). Catalysed by L-aminoadipate-semialdehyde dehydrogenase: Celal_1230.
- Glycine <=> L-Serine. 5,10-Methylenetetrahydrofolate + Glycine + H2O <=> Tetrahydrofolate + L-Serine (R00945, EC 2.1.2.1). Catalysed by glycine hydroxymethyltransferase: Celal_3676.
- D-Glycerate <=> 2-Phospho-D-glycerate. D-Glycerate + ATP <=> 2-Phospho-D-glycerate + ADP (R08572, EC 2.7.1.165). Catalysed by glycerate 2-kinase: Celal_3853.
- 2-Phospho-D-glycerate <=> Phosphoenolpyruvate. 2-Phospho-D-glycerate <=> Phosphoenolpyruvate + H2O (R00658, EC 4.2.1.11). Catalysed by enolase 1/2/3: Celal_0597, Celal_2975.
- trans-Cinnamate <=> cis-3-(3-Carboxyethenyl)-3,5-cyclohexadiene-1,2-diol. trans-Cinnamate + Oxygen + NADH + H+ <=> cis-3-(3-Carboxyethenyl)-3,5-cyclohexadiene-1,2-diol + NAD+ (R06783, EC 1.14.12.19). Catalysed by 3-phenylpropionate/trans-cinnamate dioxygenase ferredoxin reductase component: Celal_3018.
- 2-Hydroxy-6-ketononatrienedioate <=> 2-Hydroxy-2,4-pentadienoate. 2-Hydroxy-6-ketononatrienedioate + H2O <=> 2-Hydroxy-2,4-pentadienoate + Fumarate (R06789, EC 3.7.1.14). Catalysed by 2-hydroxy-6-oxonona-2,4-dienedioate hydrolase: Celal_2206.
- Phenylacetyl-CoA <=> 2-(1,2-Epoxy-1,2-dihydrophenyl)acetyl-CoA. Phenylacetyl-CoA + Oxygen + NADPH + H+ <=> 2-(1,2-Epoxy-1,2-dihydrophenyl)acetyl-CoA + H2O + NADP+ (R09838, EC 1.14.13.149). Catalysed by ring-1,2-phenylacetyl-CoA epoxidase subunit PaaE: Celal_1557.
- (3S)-3-Hydroxyadipyl-CoA <=> 3-Oxoadipyl-CoA. (3S)-3-Hydroxyadipyl-CoA + NAD+ <=> 3-Oxoadipyl-CoA + NADH + H+ (R06941, EC 1.1.1.157). Catalysed by 3-hydroxybutyryl-CoA dehydrogenase: Celal_4249.
- 3-Oxoadipyl-CoA <=> Succinyl-CoA. Succinyl-CoA + Acetyl-CoA <=> CoA + 3-Oxoadipyl-CoA (R00829, EC 2.3.1.16). Catalysed by acetyl-CoA acyltransferase: Celal_0105.
- Coenzyme M 7-mercaptoheptanoylthreonine-phosphate heterodisulfide <=> Coenzyme B + Coenzyme M. Coenzyme M 7-mercaptoheptanoylthreonine-phosphate heterodisulfide + Dihydromethanophenazine <=> Coenzyme B + Coenzyme M + Methanophenazine (R04540, EC 1.8.98.1). Catalysed by heterodisulfide reductase subunit D: Celal_3113.
- Acetate <=> Acetyl-CoA. ATP + Acetate + CoA <=> AMP + Diphosphate + Acetyl-CoA (R00235, EC 6.2.1.1). Catalysed by acetyl-CoA synthetase: Celal_2787.
- 10-Formyltetrahydrofolate <=> 5,10-Methenyltetrahydrofolate. 5,10-Methenyltetrahydrofolate + H2O <=> 10-Formyltetrahydrofolate + H+ (R01655, EC 3.5.4.9). Catalysed by methylenetetrahydrofolate dehydrogenase (NADP+) / methenyltetrahydrofolate cyclohydrolase: 5 (Celal_0581).
- 5,10-Methenyltetrahydrofolate <=> 5,10-Methylenetetrahydrofolate. 5,10-Methylenetetrahydrofolate + NADP+ <=> 5,10-Methenyltetrahydrofolate + NADPH (R01220, EC 1.5.1.5). Catalysed by methylenetetrahydrofolate dehydrogenase (NADP+) / methenyltetrahydrofolate cyclohydrolase: 5.
- 5,10-Methylenetetrahydrofolate <=> 5-Methyltetrahydrofolate. 5-Methyltetrahydrofolate + NAD+ <=> 5,10-Methylenetetrahydrofolate + NADH + H+ (R07168, EC 1.5.1.54). Catalysed by methylenetetrahydrofolate reductase (NADH): Celal_2177.
- (2R)-3-Sulfolactate <=> 3-Sulfopyruvate. (2R)-3-Sulfolactate + NAD+ <=> 3-Sulfopyruvate + NADH + H+ (R07136, EC 1.1.1.37). Catalysed by malate dehydrogenase: Celal_0509.
- D-Galactonate <=> 2-Dehydro-3-deoxy-D-galactonate. D-Galactonate <=> 2-Dehydro-3-deoxy-D-galactonate + H2O (R03033, EC 4.2.1.6). Catalysed by galactonate dehydratase: Celal_0423, Celal_2504.
- L-Aspartate <=> 4-Phospho-L-aspartate. ATP + L-Aspartate <=> ADP + 4-Phospho-L-aspartate (R00480, EC 2.7.2.4). Catalysed by aspartate kinase: Celal_1886; bifunctional aspartokinase / homoserine dehydrogenase 1: Celal_2162, Celal_2921.
- 4-Phospho-L-aspartate <=> L-Aspartate 4-semialdehyde. L-Aspartate 4-semialdehyde + Orthophosphate + NADP+ <=> 4-Phospho-L-aspartate + NADPH + H+ (R02291, EC 1.2.1.11). Catalysed by aspartate-semialdehyde dehydrogenase: Celal_1325.
- Oxaloacetate <=> Phosphoenolpyruvate. ATP + Oxaloacetate <=> ADP + Phosphoenolpyruvate + CO2 (R00341, EC 4.1.1.49). Catalysed by phosphoenolpyruvate carboxykinase (ATP): Celal_1029.
- (S)-Malate <=> Pyruvate + CO2. (S)-Malate + NADP+ <=> Pyruvate + CO2 + NADPH + H+ (R00216, EC 1.1.1.40). Catalysed by malate dehydrogenase (oxaloacetate-decarboxylating)(NADP+): Celal_2073.
- Nitrate <=> Nitrite. Nitrite + H2O + 2 Oxidized ferredoxin <=> Nitrate + 2 Reduced ferredoxin (R00791, EC 1.7.7.2). Catalysed by ferredoxin-nitrate reductase: Celal_1354.
- Thiosulfate <=> Tetrathionate. 2 Thiosulfate + Decylubiquinone <=> Tetrathionate + Decylubiquinol (R07177, EC 1.8.5.2). Catalysed by thiosulfate dehydrogenase (quinone) large subunit: Celal_1929.
- Acetaldehyde <=> Acetate. Acetaldehyde + NAD+ + H2O <=> Acetate + NADH + H+ (R00710, EC 1.2.1.3). Catalysed by aldehyde dehydrogenase (NAD+): Celal_3659.
- Glycolaldehyde <=> Glycolate. Glycolaldehyde + NAD+ + H2O <=> Glycolate + NADH + H+ (R01333, EC 1.2.1.21). Catalysed by lactaldehyde dehydrogenase / glycolaldehyde dehydrogenase: Celal_2517.
- Succinate + 2-Hydroxy-2,4-pentadienoate <=> 2-Hydroxy-6-oxonona-2,4-diene-1,9-dioate. 2-Hydroxy-2,4-pentadienoate + Succinate <=> 2-Hydroxy-6-oxonona-2,4-diene-1,9-dioate + H2O (R02603, EC 3.7.1.14). Catalysed by 2-hydroxy-6-oxonona-2,4-dienedioate hydrolase: Celal_2206.
- Fumarate + Acetoacetate <=> 4-Fumarylacetoacetate. Acetoacetate + Fumarate <=> 4-Fumarylacetoacetate + H2O (R01364, EC 3.7.1.2). Catalysed by fumarylacetoacetase: Celal_3675.
